One subsystem of KBase model GCF_000092385.1, a genome-scale metabolic model of Streptomyces bingchenggensis BCW-1: 14 reactions and 36 genes.
The model file names no subsystems; reactions are grouped by the subsystem or pathway that their identifiers have in BiGG, VMH, KEGG or MetaCyc, so a group may be only a fragment of its pathway.

1. (R)-Glycerate:NAD+ oxidoreductase, EC 1.1.1.60
   NAD + Glycerate ⇌ NADH + H+ + Tartronate semialdehyde  (cytosol)
   Genes: SBI_RS03545

2. hydroxypyruvate aldose-ketose-isomerase, EC 5.3.1.22
   Hydroxypyruvate ⇌ Tartronate semialdehyde  (cytosol)
   Genes: SBI_RS03540 and SBI_RS45295

3. (R)-Glycerate:NADP+ oxidoreductase, EC 1.1.1.60
   NADP + Glycerate ⇌ NADPH + H+ + Tartronate semialdehyde  (cytosol)
   Genes: SBI_RS03545

4. (R)-3-Hydroxybutanoyl-CoA:NADP+ oxidoreductase, EC 1.1.1.36
   NADP + (R)-3-Hydroxybutanoyl-CoA ⇌ NADPH + H+ + Acetoacetyl-CoA  (cytosol)
   Genes: SBI_RS33690

5. hydrogen-peroxide:hydrogen-peroxide oxidoreductase, EC 1.11.1.21, 1.11.1.6
   2 H2O2 → 2 H2O + O2  (cytosol)
   Genes: SBI_RS13520 and SBI_RS09490

6. tartrate dehydrogenase, EC 1.1.1.93
   NAD + Tartrate ⇌ NADH + H+ + Oxaloglycolate  (cytosol)
   Genes: SBI_RS45185 and SBI_RS03035

7. meso-Tartaric acid:NAD+ oxidoreductase, EC 1.1.1.93
   NAD + meso-Tartrate ⇌ NADH + H+ + Oxaloglycolate  (cytosol)
   Genes: SBI_RS45185 and SBI_RS03035

8. 4-hydroxy-2-oxoglutarate glyoxylate-lyase (pyruvate-forming), EC 4.1.3.16, 4.1.3.42
   4-Hydroxy-2-oxoglutarate ⇌ Pyruvate + Glyoxalate  (cytosol)
   Genes: SBI_RS02125 and SBI_RS37505 and SBI_RS14235 and SBI_RS06290

9. aldehyde dehydrogenase (glyoxylate, NAD)
   H2O + NAD + Glyoxalate ⇌ NADH + 2 H+ + Oxalate  (cytosol)
   Genes: SBI_RS03000 and SBI_RS37355 and SBI_RS42535 and SBI_RS23545 and SBI_RS22745 and SBI_RS24890 and SBI_RS06820 and SBI_RS02855 and SBI_RS11170 and SBI_RS07550 and SBI_RS22750 and SBI_RS02205 and SBI_RS30905

10. glyoxylate carboxy-lyase (dimerizing; tartronate-semialdehyde-forming), EC 4.1.1.47
   2 Glyoxalate + H+ → CO2 + Tartronate semialdehyde  (cytosol)
   Genes: SBI_RS03550

11. 10-Formyltetrahydrofolate amidohydrolase, EC 3.5.1.10
   H2O + 10-Formyltetrahydrofolate → Formate + H+ + Tetrahydrofolate  (cytosol)
   Genes: SBI_RS23720

12. Formate:NAD+ oxidoreductase, EC 1.17.1.9, 1.2.1.2
   NAD + Formate → NADH + CO2  (cytosol)
   Genes: (SBI_RS15415 and SBI_RS00485 and SBI_RS39250 and SBI_RS13245) or SBI_RS41280 or SBI_RS37075 or SBI_RS13260

13. L-Glutamate:ferredoxin oxidoreductase (transaminating), EC 1.4.7.1
   2 L-Glutamate + 2 Oxidizedferredoxin ⇌ 2-Oxoglutarate + L-Glutamine + 2 H+ + 2 Reducedferredoxin  (cytosol)
   Genes: SBI_RS04590

14. 2-Phosphoglycolate phosphohydrolase, EC 3.1.3.18
   H2O + 2-Phosphoglycolate → Phosphate + Glycolate  (cytosol)
   Genes: SBI_RS24905

Genes: SBI_RS03545, SBI_RS03540, SBI_RS45295, SBI_RS33690, SBI_RS03000, SBI_RS37355, SBI_RS42535, SBI_RS23545, SBI_RS22745, SBI_RS24890, SBI_RS06820, SBI_RS02855, SBI_RS11170, SBI_RS07550, SBI_RS22750, SBI_RS02205, SBI_RS30905, SBI_RS13520, SBI_RS09490, SBI_RS03550, SBI_RS45185, SBI_RS03035, SBI_RS02125, SBI_RS37505, SBI_RS14235, SBI_RS06290, SBI_RS23720, SBI_RS04590, SBI_RS15415, SBI_RS00485, SBI_RS39250, SBI_RS13245, SBI_RS41280, SBI_RS37075, SBI_RS13260, SBI_RS24905

Subsystem: Glyoxylate and dicarboxylate metabolism